One subsystem of AGORA2 Lactobacillus reuteri DSM 20016, a genome-scale metabolic model of Lactobacillus reuteri DSM 20016, version 2.01: 4 reactions and 14 genes.
Reactions are grouped by the subsystem they have in other AGORA2 strains.

- NAD+ + All-trans-Retinol <-> H+ + NADH + All-trans-Retinal in the cytoplasm. Retinol Dehydrogenase (All-Trans) (EC 1.1.1.1, 1.1.1.105), encoded by WP_003668948.1 or WP_003668861.1 or WP_003669075.1 or WP_011953576.1 or FC53_RS09000 or WP_003669358.1 or FC53_RS01895 or FC53_RS03195 or FC53_RS03765.
- All-trans-Retinol <-> 11-cis-retinol in the cytoplasm. Retinol Isomerase (11-Cis) (EC 5.2.1.7), encoded by WP_003667227.1 or WP_003667474.1 or WP_003667130.1.
- Palmitoyl-CoA (n-C16:0CoA) + 11-cis-retinol <-> 11-Cis-Retinyl-Palmitate + CoA in the cytoplasm. Long-Chain-Alcohol O-Fatty-Acyltransferase (EC 2.3.1.75, 2.3.1.76, 2.3.1.135), encoded by WP_003666452.1 or FC53_RS06360.
- Acyl coenzyme A + All-trans-Retinol <-> Retinyl Ester + CoA + H+ in the cytoplasm. Acyl-CoA:retinol O-acyltransferase, encoded by FC53_RS06360 or WP_003666452.1.

Genes: WP_003666452.1, FC53_RS06360, WP_003668948.1, WP_003668861.1, WP_003669075.1, WP_011953576.1, FC53_RS09000, WP_003669358.1, FC53_RS01895, FC53_RS03195, FC53_RS03765, WP_003667227.1, WP_003667474.1, WP_003667130.1

Subsystem: Vitamin A metabolism